Sulfur metabolism in Clostridium sp. CAG:914
Subsystem of 1262846.0 (lanl/friendlyNets), a genome-scale metabolic model of Clostridium sp. CAG:914. It holds 4 reactions and 1 gene.
The model file names no subsystems; reactions are grouped by the subsystem or pathway that their identifiers have in BiGG, VMH, KEGG or MetaCyc, so a group may be only a fragment of its pathway.

- 3-phosphoadenylylsulfate + trdrd => Adenosine 3-5-bisphosphate + H+ + Sulfite + trdox in the cytosol. adenosine 3',5'-bisphosphate,sulfite:oxidized-thioredoxin oxidoreductase (3'-phosphoadenosine-5'-phosphosulfate -forming) (EC 1.8.4.8), encoded by CDE95058.1.
- 2 Cytochrome c3+ + H2S => H+ + S + 2 Cytochrome c2+ in the cytosol. hydrogen-sulfide:flavocytochrome c oxidoreductase (EC 1.8.2.3), no gene assigned.
- 5 H2O + 8 Cytochrome c3+ + H2S2O3 => 2 Sulfate + 11 H+ + 8 Cytochrome c2+ in the cytosol. rxn40040_c0, no gene assigned.
- Sulfate + H+ + H2S2O3 => Trithionate + H2O in the cytosol. Trithionate thiosulfohydrolase (EC 3.12.1.1), no gene assigned.